2,5-xylenol and 3,5-xylenol degradation in an organism or community that the file does not name
Subsystem of HB (cumbof/muODE), a genome-scale metabolic model of an organism or community that the file does not name. It holds 10 reactions and 2 genes.

1. 4-Hydroxybenzaldehyde:NADP+ oxidoreductase, EC 1.2.1.96
   H2O + NADP + p-Hydroxybenzaldehyde <-> 2 H+ + NADPH + 4-Hydroxybenzoate  (cytosol)
   Genes: DS996851_1_46

2. benzaldehyde:NADP+ oxidoreductase, EC 1.2.1.7
   H2O + NADP + Benzaldehyde <-> 2 H+ + NADPH + Benzoate  (cytosol)
   Genes: DS996851_1_46

3. Phenylethylalcohol:NAD+ oxidoreductase, EC 1.1.1.1
   NAD + 2-phenylethanol <-> H+ + NADH + alpha-Tolualdehyde  (cytosol)
   Genes: DS996846_1_111

4. 4-Hydroxyphenylethanol:NAD+ oxidoreductase, EC 1.1.1.1
   NAD + Tyrosol <-> H+ + NADH + 4-Hydroxyphenylacetaldehyde  (cytosol)
   Genes: DS996846_1_111

5. p-Methylbenzaldehyde:NADP+ oxidoreductase, EC 1.2.1.7
   H2O + NADP + p-Tolualdehyde <-> 2 H+ + NADPH + Toluate  (cytosol)
   Genes: DS996851_1_46

6. Benzaldehyde dehydrogenase, EC 1.2.1.7
   H2O + NAD + p-Tolualdehyde <-> 2 H+ + NADH + Toluate  (cytosol)
   Genes: DS996851_1_46

7. rxn03934, EC 1.2.1.7
   H2O + NADP + o-Tolualdehyde <-> 2 H+ + NADPH + o-Toluate  (cytosol)
   Genes: DS996851_1_46

8. rxn03935, EC 1.2.1.7
   H2O + NADP + m-Tolualdehyde <-> 2 H+ + NADPH + m-toluate  (cytosol)
   Genes: DS996851_1_46

9. Benzaldehyde dehydrogenase, EC 1.2.1.7
   H2O + NAD + m-Tolualdehyde <-> 2 H+ + NADH + m-toluate  (cytosol)
   Genes: DS996851_1_46

10. 3-hydroxybenzaldehyde:NADP+ oxidoreductase, EC 1.2.1.7
   H2O + NADP + 3-Hydroxybenzaldehyde <-> 2 H+ + NADPH + 3-Hydroxybenzoate  (cytosol)
   Genes: DS996851_1_46